# Hexuronide and Hexuronate Degradation (SMP0429076)

Organism: Fusobacterium periodonticum 2_1_31
Category: Metabolite Pathway / Metabolic
Propagated by homology from SMP0000854

## Summary
Beta-D-glucuronosides, D-glucuronate and D-fructuronate can be used as a source of carbon for E.coli. They are imported into E.coli's periplasmic space by membrane-associated protein (UidC/gusC), and are further imported into cytoplasm by hydrogen symporter. Beta-glucuronides undergoes hydrolysis by beta-D-glucuronidase to form D-glucuronate. D-glucuronate is isomerized by D-glucuronate isomerase to form D-fructuronate. D-fructuronate is further reduced to D-mannonate by D-mannonate oxidoreductase. D-mannonate dehydratase dehydrated to yield 2-dehydro-3-deoxy-D-gluconate. At this point, a common enzyme, 2-keto-3-deoxygluconokinase, phosphorylates 2-dehydro-3-deoxy-D-gluconate to yield 2-dehydro-3-deoxy-D-gluconate-6-phosphate. This product is then process by KHG/KDPG aldolase which in turn produces D-Glyceraldehyde 3-phosphate and Pyruvic Acid which then go into their respective sub pathways: glycolysis and pyruvate dehydrogenase. The pathway can also start from 3 other points: a hydrogen ion symporter (gluconate/fructuronate transporter GntP) of D-fructuronate, a hydrogen ion symporter (Hexuronate transporter) of aldehydo-D-galacturonate that spontaneously turns into D-tagaturonate. This compound can also be obtained by the reaction of aldehydo-L-galactonate with a NAD dependent l-galactonate oxidoreductase resulting in the release of NADH, hydrogen ion. Tagaturonate then undergoes an NADH-dependent reduction to D-altronate through an altronate oxidoreductase. D-altronate undergoes dehydration to yield 2-dehydro-3-deoxy-D-gluconate, the third and last point where the reaction can start from a hydrogen symporter of a 2-dehydro-3-deoy-D-gluconate.